One subsystem of fwgem Ectocarpus sp6 SP, a genome-scale metabolic model of Ectocarpus: 31 reactions and 26 genes.

- an acetoacetyl-[acp] + NADPH + H+ -> a (3R)-3-hydroxybutanoyl-[acp] + NADP+ in the cytosol. acetoacetyl-[acyl-carrier protein] reductase, encoded by (Ecto_sp6_S_contig134_3219_1) or (Ecto_sp6_S_contig4_11235_1) or (Ecto_sp6_S_contig4_11548_1) or (Ecto_sp6_S_contig48_12848_1) or (Ecto_sp6_S_contig18_5224_1) or (Ecto_sp6_S_contig7_15992_1).
- a (3R)-3-hydroxybutanoyl-[acp] -> H2O + a (2E)-but-2-enoyl-[acp] in the cytosol. (3R)-3-hydroxybutanoyl-[acyl-carrier-protein] hydratase, encoded by Ecto_sp6_S_contig16_4422_1.
- a (2E)-but-2-enoyl-[acp] + NADH + H+ -> a butanoyl-[acp] + NAD+ in the cytosol. crotonyl-[acp] reductase, encoded by (Ecto_sp6_S_contig3_8965_1) or (Ecto_sp6_S_contig51_13622_1) or (Ecto_sp6_S_contig75_16644_1).
- a butanoyl-[acp] + a malonyl-[acp] + H+ -> a 3-oxohexanoyl-[acp] + CO2 + a soluble [acyl-carrier protein] in the cytosol. 3-oxo-hexanoyl-[acyl-carrier protein] synthase, encoded by (Ecto_sp6_S_contig3_9066_1) or (Ecto_sp6_S_contig12_2046_1) or (Ecto_sp6_S_contig97_18697_1).
- a 3-oxohexanoyl-[acp] + NADPH + H+ -> a (3R)-3-hydroxyhexanoyl-[acp] + NADP+ in the cytosol. 3-hydroxyhexanoyl-[acyl-carrier protein] reductase, encoded by (Ecto_sp6_S_contig4_11548_1) or (Ecto_sp6_S_contig134_3219_1) or (Ecto_sp6_S_contig18_5224_1) or (Ecto_sp6_S_contig48_12848_1) or (Ecto_sp6_S_contig4_11235_1) or (Ecto_sp6_S_contig7_15992_1).
- a (3R)-3-hydroxyhexanoyl-[acp] -> a (2E)-hex-2-enoyl-[acp] + H2O in the cytosol. (3R)-3-Hydroxybutanoyl-[acyl-carrier-protein] hydro-lyase, encoded by Ecto_sp6_S_contig16_4422_1.
- a (2E)-hex-2-enoyl-[acp] + NADH + H+ -> a hexanoyl-[acp] + NAD+ in the cytosol. trans hex-2-enoyl-[acp]-reductase, encoded by (Ecto_sp6_S_contig51_13622_1) or (Ecto_sp6_S_contig3_8965_1) or (Ecto_sp6_S_contig75_16644_1).
- a hexanoyl-[acp] + a malonyl-[acp] + H+ -> a 3-oxooctanoyl-[acp] + CO2 + a soluble [acyl-carrier protein] in the cytosol. 3-oxo-octanoyl-[acyl-carrier protein] synthase, encoded by (Ecto_sp6_S_contig3_9066_1) or (Ecto_sp6_S_contig12_2046_1) or (Ecto_sp6_S_contig97_18697_1).
- a 3-oxooctanoyl-[acp] + NADPH + H+ -> a (3R)-3-hydroxyoctanoyl-[acp] + NADP+ in the cytosol. 3-oxo-octanoyl-[acyl-carrier protein] reductase, encoded by (Ecto_sp6_S_contig4_11548_1) or (Ecto_sp6_S_contig134_3219_1) or (Ecto_sp6_S_contig18_5224_1) or (Ecto_sp6_S_contig48_12848_1) or (Ecto_sp6_S_contig4_11235_1) or (Ecto_sp6_S_contig7_15992_1).
- a (3R)-3-hydroxyoctanoyl-[acp] -> a (2E)-oct-2-enoyl-[acp] + H2O in the cytosol. (3R)-3-hydroxyoctanoyl-[acyl-carrier protein] hydro-lyase (oct-2-enoyl-[acyl-carrier protein]-forming), encoded by Ecto_sp6_S_contig16_4422_1.
- a (2E)-oct-2-enoyl-[acp] + NADH + H+ -> an octanoyl-[acp] + NAD+ in the cytosol. trans oct-2-enoyl-[acp] reductase, encoded by (Ecto_sp6_S_contig3_8965_1) or (Ecto_sp6_S_contig51_13622_1) or (Ecto_sp6_S_contig75_16644_1).
- an octanoyl-[acp] + a malonyl-[acp] + H+ -> a 3-oxodecanoyl-[acp] + CO2 + a soluble [acyl-carrier protein] in the cytosol. 3-oxo-decanoyl-[acyl-carrier protein] synthase, encoded by (Ecto_sp6_S_contig3_9066_1) or (Ecto_sp6_S_contig12_2046_1) or (Ecto_sp6_S_contig97_18697_1).
- a 3-oxodecanoyl-[acp] + NADPH + H+ -> a (3R)-3-hydroxydecanoyl-[acp] + NADP+ in the cytosol. 3-oxo-decanoyl-[acyl-carrier protein] reductase, encoded by (Ecto_sp6_S_contig4_11548_1) or (Ecto_sp6_S_contig134_3219_1) or (Ecto_sp6_S_contig18_5224_1) or (Ecto_sp6_S_contig48_12848_1) or (Ecto_sp6_S_contig4_11235_1) or (Ecto_sp6_S_contig7_15992_1).
- a (3R)-3-hydroxydecanoyl-[acp] -> a (2E)-dec-2-enoyl-[acp] + H2O in the cytosol. (3R)-3-hydroxydecanoyl-[acyl-carrier protein] hydro-lyase, encoded by Ecto_sp6_S_contig16_4422_1.
- a (2E)-dec-2-enoyl-[acp] + NADH + H+ -> NAD+ + a decanoyl-[acp] in the cytosol. trans-Δ2-decenoyl-[acp]-reductase, encoded by (Ecto_sp6_S_contig51_13622_1) or (Ecto_sp6_S_contig3_8965_1) or (Ecto_sp6_S_contig75_16644_1).
- a decanoyl-[acp] + a malonyl-[acp] + H+ -> a 3-oxododecanoyl-[acp] + CO2 + a soluble [acyl-carrier protein] in the cytosol. 3-oxo-dodecanoyl-[acyl-carrier protein] synthase, encoded by (Ecto_sp6_S_contig3_9066_1) or (Ecto_sp6_S_contig12_2046_1) or (Ecto_sp6_S_contig97_18697_1).
- a 3-oxododecanoyl-[acp] + NADPH + H+ -> a (3R)-3-hydroxydodecanoyl-[acp] + NADP+ in the cytosol. 3-oxo-dodecanoyl-[acyl-carrier protein] reductase, encoded by (Ecto_sp6_S_contig134_3219_1) or (Ecto_sp6_S_contig4_11548_1) or (Ecto_sp6_S_contig48_12848_1) or (Ecto_sp6_S_contig18_5224_1) or (Ecto_sp6_S_contig4_11235_1) or (Ecto_sp6_S_contig7_15992_1).
- a (3R)-3-hydroxydodecanoyl-[acp] -> a (2E)-dodec-2-enoyl-[acp] + H2O in the cytosol. (3R)-3-Hydroxybutanoyl-[acyl-carrier-protein] hydro-lyase, encoded by Ecto_sp6_S_contig16_4422_1.
- a (2E)-dodec-2-enoyl-[acp] + NADH + H+ -> a dodecanoyl-[acp] + NAD+ in the cytosol. trans dodec-2-enoyl-[acp] reductase, encoded by (Ecto_sp6_S_contig51_13622_1) or (Ecto_sp6_S_contig3_8965_1) or (Ecto_sp6_S_contig75_16644_1).
- a dodecanoyl-[acp] + H2O -> a soluble [acyl-carrier protein] + laurate + H+ in the cytosol. Dodecanoyl-[acyl-carrier-protein] hydrolase, encoded by (Ecto_sp6_S_contig78_16844_1) or (Ecto_sp6_S_contig19_5505_1) or (Ecto_sp6_S_contig43_12242_1).
- laurate + CoA + ATP -> lauroyl-CoA + diphosphate + AMP in the cytosol. fatty-acid--CoA ligase (dodecanoate), peroxisomal, encoded by (Ecto_sp6_S_contig46_12697_1) or (Ecto_sp6_S_contig5_13265_1) or (Ecto_sp6_S_contig35_10490_1) or (Ecto_sp6_S_contig49_12998_1) or (Ecto_sp6_S_contig19_5563_1) or (Ecto_sp6_S_contig22_6790_1) or (Ecto_sp6_S_contig27_8135_1) or (Ecto_sp6_S_contig7_16180_1) or (Ecto_sp6_S_contig5_13265_1 and Ecto_sp6_S_contig5_13268_1) or (Ecto_sp6_S_contig5_13269_1).
- a dodecanoyl-[acp] + a malonyl-[acp] + H+ -> a 3-oxotetradecanoyl-[acp] + CO2 + a soluble [acyl-carrier protein] in the cytosol. dodecanoyl-[acyl-carrier-protein]:malonyl-[acyl-carrier-protein], encoded by (Ecto_sp6_S_contig3_9066_1) or (Ecto_sp6_S_contig12_2046_1) or (Ecto_sp6_S_contig97_18697_1).
- a 3-oxotetradecanoyl-[acp] + H+ + NADPH -> a (3R)-3-hydroxytetradecanoyl-[acp] + NADP+ in the cytosol. 3-oxo-meristoyl-[acyl-carrier protein] reductase, encoded by (Ecto_sp6_S_contig4_11548_1) or (Ecto_sp6_S_contig134_3219_1) or (Ecto_sp6_S_contig18_5224_1) or (Ecto_sp6_S_contig48_12848_1) or (Ecto_sp6_S_contig4_11235_1) or (Ecto_sp6_S_contig7_15992_1).
- a (3R)-3-hydroxytetradecanoyl-[acp] -> a (2E)-tetradec-2-enoyl-[acp] + H2O in the cytosol. (3R)-3-Hydroxypalmitoyl-[acyl-carrier-protein] hydro-lyase, encoded by Ecto_sp6_S_contig16_4422_1.
- a (2E)-tetradec-2-enoyl-[acp] + NADH + H+ -> a myristoyl-[acp] + NAD+ in the cytosol. trans tetradec-2-enoyl-[acp] reductase, encoded by (Ecto_sp6_S_contig51_13622_1) or (Ecto_sp6_S_contig3_8965_1) or (Ecto_sp6_S_contig75_16644_1).
- a malonyl-[acp] + H+ + a myristoyl-[acp] -> a 3-oxohexadecanoyl-[acp] + CO2 + a soluble [acyl-carrier protein] in the cytosol. 3-oxo-palmitoyl-[acyl-carrier protein] synthase, encoded by (Ecto_sp6_S_contig3_9066_1) or (Ecto_sp6_S_contig12_2046_1) or (Ecto_sp6_S_contig97_18697_1).
- a 3-oxohexadecanoyl-[acp] + NADPH + H+ -> a (3R)-3-hydroxyhexadecanoyl-[acp] + NADP+ in the cytosol. 3-oxo-palmitoyl-[acyl-carrier protein] reductase, encoded by (Ecto_sp6_S_contig4_11548_1) or (Ecto_sp6_S_contig134_3219_1) or (Ecto_sp6_S_contig18_5224_1) or (Ecto_sp6_S_contig48_12848_1) or (Ecto_sp6_S_contig4_11235_1) or (Ecto_sp6_S_contig7_15992_1).
- a (3R)-3-hydroxyhexadecanoyl-[acp] -> H2O + a (2E)-hexadec-2-enoyl-[acp] in the cytosol. (3R)-3-hydroxypalmitoyl-[acyl-carrier protein] hydro-lyase (hexadec-2-enoyl-[acyl-carrier protein]-forming), encoded by Ecto_sp6_S_contig16_4422_1.
- a (2E)-hexadec-2-enoyl-[acp] + NADH + H+ -> a palmitoyl-[acp] + NAD+ in the cytosol. trans hexadecenoyl-[acp] reductase, encoded by (Ecto_sp6_S_contig51_13622_1) or (Ecto_sp6_S_contig3_8965_1) or (Ecto_sp6_S_contig75_16644_1).
- a palmitoyl-[acp] + H2O -> palmitate + a soluble [acyl-carrier protein] + H+ in the cytosol. myristoyl-[acyl-carrier-protein] hydrolase, encoded by (Ecto_sp6_S_contig78_16844_1) or (Ecto_sp6_S_contig19_5505_1) or (Ecto_sp6_S_contig43_12242_1).
- palmitate + CoA + ATP -> palmitoyl-CoA + diphosphate + AMP in the cytosol. Palmitate:CoA ligase (AMP-forming), encoded by (Ecto_sp6_S_contig49_12998_1) or (Ecto_sp6_S_contig7_16180_1) or (Ecto_sp6_S_contig22_6790_1) or (Ecto_sp6_S_contig35_10490_1) or (Ecto_sp6_S_contig19_5563_1) or (Ecto_sp6_S_contig5_13265_1) or (Ecto_sp6_S_contig46_12697_1) or (Ecto_sp6_S_contig5_13265_1 and Ecto_sp6_S_contig5_13268_1) or (Ecto_sp6_S_contig5_13269_1) or (Ecto_sp6_S_contig27_8135_1).

Genes: Ecto_sp6_S_contig78_16844_1, Ecto_sp6_S_contig19_5505_1, Ecto_sp6_S_contig43_12242_1, Ecto_sp6_S_contig16_4422_1, Ecto_sp6_S_contig46_12697_1, Ecto_sp6_S_contig5_13265_1, Ecto_sp6_S_contig35_10490_1, Ecto_sp6_S_contig49_12998_1, Ecto_sp6_S_contig19_5563_1, Ecto_sp6_S_contig22_6790_1, Ecto_sp6_S_contig27_8135_1, Ecto_sp6_S_contig7_16180_1, Ecto_sp6_S_contig5_13268_1, Ecto_sp6_S_contig5_13269_1, Ecto_sp6_S_contig134_3219_1, Ecto_sp6_S_contig4_11235_1, Ecto_sp6_S_contig4_11548_1, Ecto_sp6_S_contig48_12848_1, Ecto_sp6_S_contig18_5224_1, Ecto_sp6_S_contig7_15992_1, Ecto_sp6_S_contig3_9066_1, Ecto_sp6_S_contig12_2046_1, Ecto_sp6_S_contig97_18697_1, Ecto_sp6_S_contig3_8965_1, Ecto_sp6_S_contig51_13622_1, Ecto_sp6_S_contig75_16644_1

Subsystem: palmitate biosynthesis II (type II fatty acid synthase)